AGORA2 Helicobacter pylori Hp M6: Methionine and cysteine metabolism
Organism: Helicobacter pylori Hp M6
13 reactions and 12 genes.
Reactions are grouped by the subsystem they have in other AGORA2 strains.

reaction | equation | compartment | EC | gene rule | PMID
3-Mercaptopyruvate Sulfurtransferase | hydrogen cyanide + 3-mercaptopyruvate -> H+ + Pyruvate + thiocyanate | cytoplasm | 2.8.1.2 | AYS15_RS07965 or WP_001155633.1 or WP_000376955.1 | -
L-methionine-S-oxide reductase, reversible | L-Methionine Sulfoxide + Reduced thioredoxin <-> H2O + L-methionine + Oxidized thioredoxin | cytoplasm | 1.8.4.13, 1.8.4.14 | AYS15_RS02570 | -
Methionine Adenosyltransferase | ATP + H2O + L-methionine -> S-Adenosyl-L-methionine + phosphate + Diphosphate | cytoplasm | 2.5.1.6 | AYS15_RS02435 | -
S-adenosyl-L-methionine:S-adenosyl-L-methionine 3-amino-3-carboxypropyltransferase | 3 S-Adenosyl-L-methionine <-> 3 5-Methylthioadenosine + 4 H+ + Nicotianamine | cytoplasm | - | WP_001879057.1 | -
cysteine synthase (Thiosulfate) | O-Acetyl-L-serine + Reduced thioredoxin + thiosulfate(2-) <-> Acetate + L-cysteine + H+ + Sulfite + Oxidized thioredoxin | cytoplasm | 2.5.1.47 | WP_001879057.1 | -
Cysteine Desulfhydrase | L-cysteine + H2O -> Hydrogen sulfide + Ammonium + Pyruvate | cytoplasm | 4.4.1.1 | AYS15_RS02020 or WP_001242871.1 | -
cysteine synthase | O-Acetyl-L-serine + Hydrogen sulfide -> Acetate + L-cysteine + H+ | cytoplasm | 2.5.1.47 | 992122.3.417_8.peg | -
3-Mercaptopyruvate:Cyanide Sulfurtransferase | 3-mercaptopyruvate + Sulfite -> Pyruvate + thiosulfate(2-) | cytoplasm | 2.8.1.2 | AYS15_RS07965 or WP_001155633.1 or WP_000376955.1 | -
S-ribosylhomocysteine cleavage enzyme | S-Ribosyl-L-homocysteine -> 4,5-dihydroxy-2,3-pentanedione + L-homocysteine | cytoplasm | 4.4.1.21 | AYS15_RS02015 | -
Cystathionine Beta-Synthase | L-homocysteine + L-serine -> L-cystathionine + H2O | cytoplasm | 4.2.1.22 | 992122.3.417_8.peg | -
Cystathionine G-Lyase | L-cystathionine + H2O -> 2-Oxobutanoate + L-cysteine + Ammonium | cytoplasm | 4.4.1.1 | AYS15_RS02020 | -
Serine acetyltransferase (EC 2.3.1.30) | Acetyl-CoA + L-serine -> O-Acetyl-L-serine + CoA | cytoplasm | 2.3.1.30 | 992122.3.1463_1.peg | -
L-Serine Ammonia-Lyase Ec:4.3.1.17 | L-serine -> Ammonium + Pyruvate | cytoplasm | 4.3.1.17 | AYS15_RS02130 and AYS15_RS02130 | -